Path2Models BMID000000141918: Tetracycline biosynthesis
Organism: Corynebacterium jeikeium (strain K411)
1 reaction and 3 genes.
The model assigns no subsystems; reactions are grouped by the KEGG pathway of their KEGG reaction, so a group may be only a fragment of its pathway. Arrows are two-way because the pipeline did not curate directions.

- H(+) + malonyl-CoA(5-) + ADP + phosphate <-> acetyl-CoA(4-) + ATP + bicarbonate in the intracellular. Acetyl-CoA:carbon-dioxide ligase (ADP-forming) (EC 6.4.1.2), encoded by jk0405 or jk1550 or jk1669.

Genes: jk0405, jk1550, jk1669